output_pathwaytools_IAI1 (PaulineGHG/aucomana): glycine betaine degradation I
Organism: an organism or community that the file does not name
4 reactions and 4 genes.

- L-serine + a tetrahydrofolate ⇌ a 5,10-methylenetetrahydrofolate + glycine + H2O in the cytosol. serine hydroxymethyltransferase, encoded by ECIAI1_2604.
- L-serine → H2O + 2-aminoprop-2-enoate in the cytosol. L-serine deaminase I, encoded by (ECIAI1_3261) or (ECIAI1_1883) or (ECIAI1_2907).
- 2-aminoprop-2-enoate → 2-iminopropanoate in the cytosol. RXN-15124, no gene assigned.
- 2-iminopropanoate + H2O → pyruvate + ammonium in the cytosol. RXN-15127, no gene assigned.

Genes: ECIAI1_2604, ECIAI1_3261, ECIAI1_1883, ECIAI1_2907